ecYeast9_PRESTO (HanhanXioyoge/ECOMAP): Reactions with no subsystem (part 3 of 11)
Organism: Saccharomyces cerevisiae S288C
2686 reactions and 666 genes.

381. nucleoside diphosphate kinase (r_0798), EC 2.7.4.6
   ATP + dGDP + 0.0022871 prot_P36010 -> ADP + dGTP  (cytoplasm)
   Genes: YNK1

382. 2'-Deoxyguanosine 5'-triphosphate diphosphohydrolase (r_4267), EC 3.6.1.9
   dGTP + H2O + 0.013668 prot_P47119 -> dGMP + diphosphate + H+  (cytoplasm)
   Genes: HAM1

383. 5'-nucleotidase (dGMP) (r_1616_EXP_1)
   dGMP + H2O + 5.85579 prot_P53144 -> 2'-deoxyguanosine + phosphate  (cytoplasm)
   Genes: YGK1

384. deoxyguanosine phosphorylase (r_4758), EC 2.4.2.1
   2'-deoxyguanosine + phosphate + 0.0112969 prot_Q05788 -> guanine + 2-deoxy-D-ribose 1-phosphate  (cytoplasm)
   Genes: PNP1

385. guanine deaminase (r_0526), EC 3.5.4.3
   guanine + H+ + H2O + 1.72297 prot_Q07729 -> 9H-xanthine + ammonium  (cytoplasm)
   Genes: GUD1

386. xanthine phosphoribosyltransferase (r_1091), EC 2.4.2.-
   9H-xanthine + PRPP + 1.18962 prot_P47165 -> diphosphate + xanthosine-5-phosphate  (cytoplasm)
   Genes: XPT1

387. guanine phosphoribosyltransferase (r_0527), EC 2.4.2.8
   guanine + PRPP + 0.0912321 prot_Q04178 -> diphosphate + GMP  (cytoplasm)
   Genes: HPT1

388. deoxyguanosine phosphorylase (reversible) (r_4758_REV), EC 2.4.2.1
   guanine + 2-deoxy-D-ribose 1-phosphate + 0.0593442 prot_Q05788 -> 2'-deoxyguanosine + phosphate  (cytoplasm)
   Genes: PNP1

389. 5'-nucleotidase (dGMP) (r_1616_EXP_2)
   dGMP + H2O + 13.6791 prot_P38331 -> 2'-deoxyguanosine + phosphate  (cytoplasm)
   Genes: YBR242W

390. nucleoside-diphosphatase (dGDP) (r_1974)
   dGDP + H2O -> dGMP + H+ + phosphate  (cytoplasm)

391. ribonucleoside-triphosphate reductase (UTP) (r_0973)
   H+ + UTP + TRX1 + 0.327194 prot_P22803 -> dUTP + H2O + TRX1 disulphide  (cytoplasm)
   Genes: TRX2

392. ribonucleotide reductase (r_0974_EXP_1), EC 1.17.4.1
   ADP + H+ + TRX1 + 2.14386 prot_P21524 -> dADP + H2O + TRX1 disulphide  (cytoplasm)
   Genes: RNR1

393. ribonucleotide reductase (r_0974_EXP_2), EC 1.17.4.1
   ADP + H+ + TRX1 + 0.862511 prot_P49723 -> dADP + H2O + TRX1 disulphide  (cytoplasm)
   Genes: RNR4

394. ribonucleotide reductase (r_0974_EXP_3), EC 1.17.4.1
   ADP + H+ + TRX1 + 2.09981 prot_P21672 -> dADP + H2O + TRX1 disulphide  (cytoplasm)
   Genes: RNR3

395. ribonucleotide reductase (r_0974_EXP_4), EC 1.17.4.1
   ADP + H+ + TRX1 + 0.993691 prot_P09938 -> dADP + H2O + TRX1 disulphide  (cytoplasm)
   Genes: RNR2

396. ribonucleotide reductase (r_0976_EXP_1), EC 1.17.4.1
   CDP + H+ + TRX1 + 2.14386 prot_P21524 -> dCDP + H2O + TRX1 disulphide  (cytoplasm)
   Genes: RNR1

397. ribonucleotide reductase (r_0976_EXP_2), EC 1.17.4.1
   CDP + H+ + TRX1 + 0.862511 prot_P49723 -> dCDP + H2O + TRX1 disulphide  (cytoplasm)
   Genes: RNR4

398. ribonucleotide reductase (r_0976_EXP_3), EC 1.17.4.1
   CDP + H+ + TRX1 + 2.09981 prot_P21672 -> dCDP + H2O + TRX1 disulphide  (cytoplasm)
   Genes: RNR3

399. ribonucleotide reductase (r_0976_EXP_4), EC 1.17.4.1
   CDP + H+ + TRX1 + 0.993691 prot_P09938 -> dCDP + H2O + TRX1 disulphide  (cytoplasm)
   Genes: RNR2

400. ribonucleotide reductase (r_0978_EXP_1), EC 1.17.4.1
   GDP + H+ + TRX1 + 2.14386 prot_P21524 -> dGDP + H2O + TRX1 disulphide  (cytoplasm)
   Genes: RNR1

401. ribonucleotide reductase (r_0978_EXP_2), EC 1.17.4.1
   GDP + H+ + TRX1 + 0.862511 prot_P49723 -> dGDP + H2O + TRX1 disulphide  (cytoplasm)
   Genes: RNR4

402. ribonucleotide reductase (r_0978_EXP_3), EC 1.17.4.1
   GDP + H+ + TRX1 + 2.09981 prot_P21672 -> dGDP + H2O + TRX1 disulphide  (cytoplasm)
   Genes: RNR3

403. ribonucleotide reductase (r_0978_EXP_4), EC 1.17.4.1
   GDP + H+ + TRX1 + 0.993691 prot_P09938 -> dGDP + H2O + TRX1 disulphide  (cytoplasm)
   Genes: RNR2

404. L-methionine:thioredoxin-disulfide S-oxidoreductase (reversible) (r_4186_REV), EC 1.8.4.11
   H+ + TRX1 + L-methionine (S)-S-oxide + 0.327767 prot_P40029 -> H2O + L-methionine + TRX1 disulphide  (cytoplasm)
   Genes: MXR1

405. L-methionine:oxidized-thioredoxin S-oxidoreductase (reversible) (r_4202_REV), EC 1.8.4.14
   H+ + TRX1 + L-Methionine S-oxide + 0.391548 prot_P36088 -> H2O + L-methionine + TRX1 disulphide  (cytoplasm)
   Genes: YKL069W

406. 3-mercaptopyruvate sulfurtransferase (r_4703), EC 2.8.1.2
   TRX1 + 3-mercaptopyruvate + 0.00420588 prot_Q08686 -> hydrogen sulfide + pyruvate + TRX1 disulphide  (cytoplasm)
   Genes: TUM1

407. O4-succinyl-L-homoserine:hydrogen sulfide S-(3-amino-3-carboxypropyl)transferase; O-succinyl-L-homoserine succinate-lyase (adding hydrogen sulfide) (r_4484_EXP_1), EC 2.5.1.-, 2.5.1.48
   hydrogen sulfide + O-succinyl-L-homoserine + 0.166095 prot_P47164 -> L-homocysteine + succinate  (cytoplasm)
   Genes: STR2

408. O4-succinyl-L-homoserine:hydrogen sulfide S-(3-amino-3-carboxypropyl)transferase; O-succinyl-L-homoserine succinate-lyase (adding hydrogen sulfide) (reversible) (r_4484_REV_EXP_3), EC 2.5.1.-, 2.5.1.48
   L-homocysteine + succinate + 0.170599 prot_Q04533 -> hydrogen sulfide + O-succinyl-L-homoserine  (cytoplasm)
   Genes: YML082W

409. O4-succinyl-L-homoserine:hydrogen sulfide S-(3-amino-3-carboxypropyl)transferase; O-succinyl-L-homoserine succinate-lyase (adding hydrogen sulfide) (r_4484_EXP_2), EC 2.5.1.-, 2.5.1.48
   hydrogen sulfide + O-succinyl-L-homoserine + 0.147436 prot_Q12198 -> L-homocysteine + succinate  (cytoplasm)
   Genes: HSU1

410. diethyl-succinate esterase, c (r_4713), EC 3.1.-.-
   2 ethanol + 2 H+ + succinate + 7.35691 prot_P41734 -> 2 H2O + diethyl succinate  (cytoplasm)
   Genes: IAH1

411. diethyl-succinate esterase, c (reversible) (r_4713_REV), EC 3.1.-.-
   2 H2O + diethyl succinate + 23.0323 prot_P41734 -> 2 ethanol + 2 H+ + succinate  (cytoplasm)
   Genes: IAH1

412. alcohol dehydrogenase (ethanol to acetaldehyde) (r_0163), EC 1.1.1.1
   ethanol + NAD + 0.071352 prot_P00331 -> acetaldehyde + H+ + NADH  (cytoplasm)
   Genes: ADH2

413. pyruvate decarboxylase (acetoin-forming) (r_0960_EXP_1), EC 4.1.1.-, 4.1.1.1, 4.1.1.43, 4.1.1.74
   acetaldehyde + H+ + pyruvate + 0.275896 prot_P26263 -> (R)-acetoin + CO2  (cytoplasm)
   Genes: PDC6

414. pyruvate decarboxylase (acetoin-forming) (r_0960_EXP_2), EC 4.1.1.-, 4.1.1.1, 4.1.1.43, 4.1.1.74
   acetaldehyde + H+ + pyruvate + 0.117807 prot_P06169 -> (R)-acetoin + CO2  (cytoplasm)
   Genes: PDC1

415. pyruvate decarboxylase (acetoin-forming) (r_0960_EXP_3), EC 4.1.1.-, 4.1.1.1, 4.1.1.43, 4.1.1.74
   acetaldehyde + H+ + pyruvate + 0.277384 prot_P16467 -> (R)-acetoin + CO2  (cytoplasm)
   Genes: PDC5

416. alcohol dehydrogenase, (acetaldehyde to ethanol) (r_2115_EXP_1), EC 1.1.1.1
   acetaldehyde + H+ + NADH + 0.00298794 prot_P38113 -> ethanol + NAD  (cytoplasm)
   Genes: ADH5

417. ethyl-(2S)-lactate esterase, c (r_4711), EC 3.1.-.-
   (S)-lactate + ethanol + H+ + 68.4869 prot_P41734 -> H2O + ethyl (2S)-lactate  (cytoplasm)
   Genes: IAH1

418. ethyl-(2S)-lactate esterase, c (reversible) (r_4711_REV), EC 3.1.-.-
   H2O + ethyl (2S)-lactate + 38.8874 prot_P41734 -> (S)-lactate + ethanol + H+  (cytoplasm)
   Genes: IAH1

419. ethyl-(2R)-lactate esterase, c (r_4712), EC 3.1.-.-
   (R)-lactate + ethanol + H+ + 73.0274 prot_P41734 -> H2O + ethyl (2R)-lactate  (cytoplasm)
   Genes: IAH1

420. ethyl-(2R)-lactate esterase, c (reversible) (r_4712_REV), EC 3.1.-.-
   H2O + ethyl (2R)-lactate + 47.7656 prot_P41734 -> (R)-lactate + ethanol + H+  (cytoplasm)
   Genes: IAH1

421. (R)-lactate hydro-lyase (r_4236_EXP_1), EC 4.2.1.130
   (R)-lactate + H+ + 5.70444 prot_Q04432 -> H2O + methylglyoxal  (cytoplasm)
   Genes: HSP31

422. L-lactaldehyde:NADP+ 1-oxidoreductase (r_0688_EXP_1), EC 1.1.1.-, 1.1.1.21, 1.1.1.265, 1.1.1.283
   H+ + methylglyoxal + NADPH + 0.0387625 prot_P38715 -> (S)-lactaldehyde + NADP(+)  (cytoplasm)
   Genes: GRE3

423. lactaldehyde dehydrogenase (r_0696)
   (S)-lactaldehyde + H2O + NAD + 0.0938299 prot_Q12068 -> (S)-lactate + 2 H+ + NADH  (cytoplasm)
   Genes: GRE2

424. L-lactaldehyde:NADP+ 1-oxidoreductase (r_0688_EXP_2), EC 1.1.1.-, 1.1.1.21, 1.1.1.265, 1.1.1.283
   H+ + methylglyoxal + NADPH + 0.0398601 prot_Q12068 -> (S)-lactaldehyde + NADP(+)  (cytoplasm)
   Genes: GRE2

425. lactoylglutathione lyase (r_0697), EC 4.4.1.5
   glutathione + methylglyoxal + 0.00567903 prot_P50107 -> (R)-S-lactoylglutathione  (cytoplasm)
   Genes: GLO1

426. hydroxyacylglutathione hydrolase (r_0553), EC 3.1.2.6
   (R)-S-lactoylglutathione + H2O + 0.00888861 prot_Q05584 -> (R)-lactate + glutathione + H+  (cytoplasm)
   Genes: GLO2

427. (R)-lactate hydro-lyase (r_4236_EXP_2), EC 4.2.1.130
   (R)-lactate + H+ + 5.78667 prot_Q04902 -> H2O + methylglyoxal  (cytoplasm)
   Genes: SNO4

428. (R)-lactate hydro-lyase (reversible) (r_4236_REV_EXP_1), EC 4.2.1.130
   H2O + methylglyoxal + 5.70444 prot_Q04432 -> (R)-lactate + H+  (cytoplasm)
   Genes: HSP31

429. (R)-lactate hydro-lyase (r_4236_EXP_3), EC 4.2.1.130
   (R)-lactate + H+ + 5.76133 prot_Q08914 -> H2O + methylglyoxal  (cytoplasm)
   Genes: HSP33

430. (R)-lactate hydro-lyase (reversible) (r_4236_REV_EXP_2), EC 4.2.1.130
   H2O + methylglyoxal + 5.78667 prot_Q04902 -> (R)-lactate + H+  (cytoplasm)
   Genes: SNO4

431. (R)-lactate hydro-lyase (r_4236_EXP_4), EC 4.2.1.130
   (R)-lactate + H+ + 5.76444 prot_Q08992 -> H2O + methylglyoxal  (cytoplasm)
   Genes: HSP32

432. (R)-lactate hydro-lyase (reversible) (r_4236_REV_EXP_3), EC 4.2.1.130
   H2O + methylglyoxal + 5.76133 prot_Q08914 -> (R)-lactate + H+  (cytoplasm)
   Genes: HSP33

433. (R)-lactate hydro-lyase (reversible) (r_4236_REV_EXP_4), EC 4.2.1.130
   H2O + methylglyoxal + 5.76444 prot_Q08992 -> (R)-lactate + H+  (cytoplasm)
   Genes: HSP32

434. g-glutamyltransferase (r_0457), EC 2.3.2.2, 3.4.19.13
   glutathione + L-alanine + 0.112932 prot_Q05902 -> L-cysteinylglycine + L-gamma-glutamyl-L-alanine  (cytoplasm)
   Genes: ECM38

435. L-cysteinylglycine dipeptidase (r_4214), EC 3.4.13.-
   H2O + L-cysteinylglycine + 0.180071 prot_P43616 -> L-cysteine + L-glycine  (cytoplasm)
   Genes: DUG1

436. cysteinyl-tRNA synthetase (r_0313), EC 6.1.1.16
   ATP + L-cysteine + tRNA(Cys) + 0.171225 prot_P53852 -> AMP + Cys-tRNA(Cys) + diphosphate  (cytoplasm)
   Genes: CRS1

437. O-succinylhomoserine lyase (L-cysteine) (r_0815_EXP_1), EC 4.4.1.1
   L-cysteine + O-succinyl-L-homoserine + 118.931 prot_Q12198 -> H+ + L-cystathionine + succinate  (cytoplasm)
   Genes: HSU1

438. cystathionine g-lyase (r_0310), EC 4.4.1.1
   H2O + L-cystathionine + 6.52885 prot_P31373 -> 2-oxobutanoate + ammonium + L-cysteine  (cytoplasm)
   Genes: CYS3

439. 2-aminobutanoate:2-oxoglutarate aminotransferase (r_4355), EC 2.6.1.42
   2-oxobutanoate + L-glutamate -> 2-oxoglutarate + 2-aminobutanoate  (cytoplasm)

440. tryptophan transaminase (r_1056), EC 2.6.1.39, 2.6.1.57
   2-oxoglutarate + L-tryptophan + 0.0445857 prot_P53090 -> indole-3-pyruvate + L-glutamate  (cytoplasm)
   Genes: ARO8

441. indole-3-pyruvate decarboxylase (r_0567_EXP_1), EC 4.1.1.-, 4.1.1.1, 4.1.1.43, 4.1.1.74
   H+ + indole-3-pyruvate + 0.275896 prot_P26263 -> CO2 + indol-3-ylacetaldehyde  (cytoplasm)
   Genes: PDC6

442. aldehyde dehydrogenase (tryptophol, NAD) (r_0186_EXP_1), EC 1.1.1.-, 1.1.1.1, 1.1.1.284
   H+ + indol-3-ylacetaldehyde + NADH + 0.00635345 prot_P38113 -> NAD + tryptophol  (cytoplasm)
   Genes: ADH5

443. aldehyde dehydrogenase (tryptophol, NAD) (r_0186_EXP_2), EC 1.1.1.-, 1.1.1.1, 1.1.1.284
   H+ + indol-3-ylacetaldehyde + NADH + 0.00692622 prot_P32771 -> NAD + tryptophol  (cytoplasm)
   Genes: SFA1

444. aldehyde dehydrogenase (tryptophol, NAD) (r_0186_EXP_3), EC 1.1.1.-, 1.1.1.1, 1.1.1.284
   H+ + indol-3-ylacetaldehyde + NADH + 0.0113731 prot_P00330 -> NAD + tryptophol  (cytoplasm)
   Genes: ADH1

445. Indole-3-acetaldehyde:NAD+ oxidoreductase (r_4294), EC 1.2.1.3
   H2O + indol-3-ylacetaldehyde + NAD + 0.0694201 prot_Q04458 -> 2 H+ + indole-3-acetate + NADH  (cytoplasm)
   Genes: HFD1

446. indole-3-pyruvate decarboxylase (r_0567_EXP_2), EC 4.1.1.-, 4.1.1.1, 4.1.1.43, 4.1.1.74
   H+ + indole-3-pyruvate + 0.117807 prot_P06169 -> CO2 + indol-3-ylacetaldehyde  (cytoplasm)
   Genes: PDC1

447. indole-3-pyruvate decarboxylase (r_0567_EXP_3), EC 4.1.1.-, 4.1.1.1, 4.1.1.43, 4.1.1.74
   H+ + indole-3-pyruvate + 0.277384 prot_P16467 -> CO2 + indol-3-ylacetaldehyde  (cytoplasm)
   Genes: PDC5

448. isoleucine transaminase (reversible) (r_0663_REV), EC 2.6.1.42
   (S)-3-methyl-2-oxopentanoate + L-glutamate + 0.0107558 prot_P47176 -> 2-oxoglutarate + L-isoleucine  (cytoplasm)
   Genes: BAT2

449. tyrosine transaminase (reversible) (r_1063_REV), EC 2.6.1.39, 2.6.1.57
   2-oxoglutarate + L-tyrosine + 0.03121 prot_P53090 -> 3-(4-hydroxyphenyl)pyruvate + L-glutamate  (cytoplasm)
   Genes: ARO8

450. tyrosine transaminase (r_2119), EC 2.6.1.57, 2.6.1.7
   3-(4-hydroxyphenyl)pyruvate + L-alanine + 0.010557 prot_P38840 -> L-tyrosine + pyruvate  (cytoplasm)
   Genes: ARO9

451. tyrosyl-tRNA synthetase (r_1066), EC 6.1.1.1
   ATP + L-tyrosine + tRNA(Tyr) + 2.65821 prot_P36421 -> AMP + diphosphate + Tyr-tRNA(Tyr)  (cytoplasm)
   Genes: TYS1

452. tyrosine transaminase (reversible) (r_2119_REV), EC 2.6.1.57, 2.6.1.7
   L-tyrosine + pyruvate + 0.0325156 prot_P38840 -> 3-(4-hydroxyphenyl)pyruvate + L-alanine  (cytoplasm)
   Genes: ARO9

453. 4-Hydroxyphenylpyruvate:oxygen oxidoreductase (hydroxylating,decarboxylating) (r_4485), EC 1.13.11.27
   3-(4-hydroxyphenyl)pyruvate + oxygen -> CO2 + homogentisate  (cytoplasm)

454. Homogentisate:oxygen 1,2-oxidoreductase (decyclizing) (r_4486), EC 1.13.11.5
   oxygen + homogentisate -> H+ + 4-maleylacetoacetate  (cytoplasm)

455. 4-Maleylacetoacetate cis-trans-isomerase (r_4487), EC 5.2.1.2
   4-maleylacetoacetate -> 4-fumarylacetoacetate  (cytoplasm)

456. 4-fumarylacetoacetate fumarylhydrolase (r_4488), EC 3.7.1.2
   H2O + 4-fumarylacetoacetate -> fumarate + H+ + acetoacetate  (cytoplasm)

457. Acetoacetate:CoA ligase (AMP-forming) (r_4396), EC 6.2.1.16
   ATP + CoA + acetoacetate -> acetoacetyl-CoA + AMP + diphosphate  (cytoplasm)

458. pyruvate decarboxylase (hydroxy-phenyl) (r_4669_EXP_1), EC 4.1.1.1
   3-(4-hydroxyphenyl)pyruvate + H+ + 0.275896 prot_P26263 -> CO2 + (4-hydroxyphenyl)acetaldehyde  (cytoplasm)
   Genes: PDC6

459. aldehyde dehydrogenase (tyrosol, NAD) (r_4670_EXP_1), EC 1.1.1.-, 1.1.1.1, 1.1.1.284
   H+ + NADH + (4-hydroxyphenyl)acetaldehyde + 0.00635345 prot_P38113 -> NAD + tyrosol  (cytoplasm)
   Genes: ADH5

460. alcohol acetyltransferase (tyrosol) (r_4687_EXP_1), EC 2.3.1.84
   acetyl-CoA + tyrosol + 0.00442002 prot_P53296 -> CoA + tyrosyl acetate  (cytoplasm)
   Genes: ATF2

461. alcohol acetyltransferase (tyrosol) (r_4687_EXP_2), EC 2.3.1.84
   acetyl-CoA + tyrosol + 0.00435847 prot_P40353 -> CoA + tyrosyl acetate  (cytoplasm)
   Genes: ATF1

462. alcohol acetyltransferase (tyrosol) (r_4687_EXP_3), EC 2.3.1.84
   acetyl-CoA + tyrosol + 0.00270901 prot_P53208 -> CoA + tyrosyl acetate  (cytoplasm)
   Genes: EAT1

463. aldehyde dehydrogenase (tyrosol, NAD) (r_4670_EXP_2), EC 1.1.1.-, 1.1.1.1, 1.1.1.284
   H+ + NADH + (4-hydroxyphenyl)acetaldehyde + 0.00692622 prot_P32771 -> NAD + tyrosol  (cytoplasm)
   Genes: SFA1

464. aldehyde dehydrogenase (tyrosol, NAD) (r_4670_EXP_3), EC 1.1.1.-, 1.1.1.1, 1.1.1.284
   H+ + NADH + (4-hydroxyphenyl)acetaldehyde + 0.0113731 prot_P00330 -> NAD + tyrosol  (cytoplasm)
   Genes: ADH1

465. aldehyde dehydrogenase (tyrosol, NADP) (r_4672_EXP_1), EC 1.1.1.-, 1.1.1.2
   H+ + NADPH + (4-hydroxyphenyl)acetaldehyde + 1.68154 prot_P25377 -> NADP(+) + tyrosol  (cytoplasm)
   Genes: ADH7

466. aldehyde dehydrogenase (tyrosol, NADP) (r_4672_EXP_2), EC 1.1.1.-, 1.1.1.2
   H+ + NADPH + (4-hydroxyphenyl)acetaldehyde + 1.48526 prot_Q12458 -> NADP(+) + tyrosol  (cytoplasm)
   Genes: YPR1

467. aldehyde dehydrogenase (tyrosol, NADP) (r_4672_EXP_3), EC 1.1.1.-, 1.1.1.2
   H+ + NADPH + (4-hydroxyphenyl)acetaldehyde + 0.0122278 prot_Q04894 -> NADP(+) + tyrosol  (cytoplasm)
   Genes: ADH6

468. pyruvate decarboxylase (hydroxy-phenyl) (r_4669_EXP_2), EC 4.1.1.1
   3-(4-hydroxyphenyl)pyruvate + H+ + 0.117807 prot_P06169 -> CO2 + (4-hydroxyphenyl)acetaldehyde  (cytoplasm)
   Genes: PDC1

469. pyruvate decarboxylase (hydroxy-phenyl) (r_4669_EXP_3), EC 4.1.1.1
   3-(4-hydroxyphenyl)pyruvate + H+ + 0.277384 prot_P16467 -> CO2 + (4-hydroxyphenyl)acetaldehyde  (cytoplasm)
   Genes: PDC5

470. 8-amino-7-oxononanoate synthase (r_0094)
   H+ + L-alanine + pimeloyl-CoA -> 8-amino-7-oxononanoate + CO2 + CoA  (cytoplasm)

471. kynurenine aminotransferase (reversible) (r_2112_REV), EC 2.6.1.7
   H2O + L-alanine + kynurenic acid + 0.00903355 prot_P47039 -> L-kynurenine + pyruvate  (cytoplasm)
   Genes: BNA3

472. kynureninase (r_0670), EC 3.7.1.3
   H2O + L-kynurenine + 0.885972 prot_Q05979 -> anthranilate + H+ + L-alanine  (cytoplasm)
   Genes: BNA5

473. phenylalanine transaminase (reversible) (r_2117_REV), EC 2.6.1.58, 2.6.1.7
   keto-phenylpyruvate + L-alanine + 0.010557 prot_P38840 -> L-phenylalanine + pyruvate  (cytoplasm)
   Genes: ARO9

474. phenylalanyl-tRNA synthetase (r_0852), EC 6.1.1.20
   ATP + L-phenylalanine + tRNA(Phe) + 0.052986 prot_P15625 + 0.0620647 prot_P15624 -> AMP + diphosphate + Phe-tRNA(Phe)  (cytoplasm)
   Genes: FRS2 and FRS1

475. phenylalanine transaminase (r_2117), EC 2.6.1.58, 2.6.1.7
   L-phenylalanine + pyruvate + 0.057448 prot_P38840 -> keto-phenylpyruvate + L-alanine  (cytoplasm)
   Genes: ARO9

476. phenylpyruvate decarboxylase (r_0854), EC 4.1.1.43
   H+ + keto-phenylpyruvate + 0.991444 prot_Q06408 -> CO2 + phenylacetaldehyde  (cytoplasm)
   Genes: ARO10

477. aldehyde dehydrogenase (2-phenylethanol, NAD) (r_0169_EXP_1), EC 1.1.1.-, 1.1.1.1, 1.1.1.284
   H+ + NADH + phenylacetaldehyde + 0.00635345 prot_P38113 -> 2-phenylethanol + NAD  (cytoplasm)
   Genes: ADH5

478. aldehyde dehydrogenase (2-phenylethanol, NAD) (r_0169_EXP_2), EC 1.1.1.-, 1.1.1.1, 1.1.1.284
   H+ + NADH + phenylacetaldehyde + 0.00692622 prot_P32771 -> 2-phenylethanol + NAD  (cytoplasm)
   Genes: SFA1

479. aldehyde dehydrogenase (2-phenylethanol, NAD) (r_0169_EXP_3), EC 1.1.1.-, 1.1.1.1, 1.1.1.284
   H+ + NADH + phenylacetaldehyde + 0.0113731 prot_P00330 -> 2-phenylethanol + NAD  (cytoplasm)
   Genes: ADH1

480. aldehyde dehydrogenase (2-phenylethanol, NADP) (r_0171_EXP_1), EC 1.1.1.2
   H+ + NADPH + phenylacetaldehyde + 1.68154 prot_P25377 -> 2-phenylethanol + NADP(+)  (cytoplasm)
   Genes: ADH7

481. aldehyde dehydrogenase (2-phenylethanol, NADP) (r_0171_EXP_2), EC 1.1.1.2
   H+ + NADPH + phenylacetaldehyde + 0.0122278 prot_Q04894 -> 2-phenylethanol + NADP(+)  (cytoplasm)
   Genes: ADH6

482. aldehyde dehydrogenase (phenylacetaldehyde, NAD) (r_0185_EXP_1), EC 1.2.1.3
   H2O + NAD + phenylacetaldehyde + 0.307694 prot_P54114 -> 2 H+ + NADH + phenylacetic acid  (cytoplasm)
   Genes: ALD3

483. 2-phenylacetamide amidohydrolase (reversible) (r_4227_REV), EC 3.5.1.4
   ammonium + phenylacetic acid + 0.00236396 prot_P22580 -> H2O + 2-Phenylacetamide  (cytoplasm)
   Genes: AMD2

484. 2-phenylacetamide amidohydrolase (r_4227), EC 3.5.1.4
   H2O + 2-Phenylacetamide + 0.00236396 prot_P22580 -> ammonium + phenylacetic acid  (cytoplasm)
   Genes: AMD2

485. R06790 (r_4568)
   H+ + phenylacetic acid -> 4-hydroxyphenyl acetate  (cytoplasm)

486. aldehyde dehydrogenase (phenylacetaldehyde, NAD) (r_0185_EXP_2), EC 1.2.1.3
   H2O + NAD + phenylacetaldehyde + 0.483596 prot_P47771 -> 2 H+ + NADH + phenylacetic acid  (cytoplasm)
   Genes: ALD2

487. tryptophan transaminase (r_2118), EC 2.6.1.57, 2.6.1.7
   keto-phenylpyruvate + L-tryptophan + 0.0464508 prot_P38840 -> indole-3-pyruvate + L-phenylalanine  (cytoplasm)
   Genes: ARO9

488. L-Alanine:2-oxoglutarate aminotransferase (r_4226), EC 2.6.1.2
   2-oxoglutarate + L-alanine + 2.5894 prot_P52892 -> L-glutamate + pyruvate  (cytoplasm)
   Genes: ALT2

489. phosphoserine transaminase (r_0918), EC 2.6.1.52
   3-phospho-hydroxypyruvate + L-glutamate + 0.297697 prot_P33330 -> 2-oxoglutarate + 3-phospho-serine  (cytoplasm)
   Genes: SER1

490. valine transaminase (r_1087), EC 2.6.1.42
   2-oxoglutarate + L-valine + 0.00935477 prot_P47176 -> 3-methyl-2-oxobutanoate + L-glutamate  (cytoplasm)
   Genes: BAT2

491. 3-methyl-2-oxobutanoate decarboxylase (r_0062_EXP_1), EC 4.1.1.-, 4.1.1.1, 4.1.1.43, 4.1.1.74
   3-methyl-2-oxobutanoate + H+ + 0.275896 prot_P26263 -> CO2 + isobutyraldehyde  (cytoplasm)
   Genes: PDC6

492. aldehyde dehydrogenase (isobutyl alcohol, NAD) (r_0182_EXP_1), EC 1.1.1.-, 1.1.1.1, 1.1.1.284
   H+ + isobutyraldehyde + NADH + 0.00635345 prot_P38113 -> isobutanol + NAD  (cytoplasm)
   Genes: ADH5

493. aldehyde dehydrogenase (isobutyl alcohol, NAD) (r_0182_EXP_2), EC 1.1.1.-, 1.1.1.1, 1.1.1.284
   H+ + isobutyraldehyde + NADH + 0.00692622 prot_P32771 -> isobutanol + NAD  (cytoplasm)
   Genes: SFA1

494. aldehyde dehydrogenase (isobutyl alcohol, NAD) (r_0182_EXP_3), EC 1.1.1.-, 1.1.1.1, 1.1.1.284
   H+ + isobutyraldehyde + NADH + 0.0113731 prot_P00330 -> isobutanol + NAD  (cytoplasm)
   Genes: ADH1

495. aldehyde dehydrogenase (isobutyl alcohol, NADP) (r_0184_EXP_1), EC 1.1.1.2
   H+ + isobutyraldehyde + NADPH + 1.68154 prot_P25377 -> isobutanol + NADP(+)  (cytoplasm)
   Genes: ADH7

496. aldehyde dehydrogenase (isobutyl alcohol, NADP) (r_0184_EXP_2), EC 1.1.1.2
   H+ + isobutyraldehyde + NADPH + 0.0122278 prot_Q04894 -> isobutanol + NADP(+)  (cytoplasm)
   Genes: ADH6

497. isobutyraldehyde dehydrogenase, c (r_4718_EXP_1), EC 1.2.1.3
   H2O + isobutyraldehyde + NAD + 0.0656528 prot_P46367 -> 2 H+ + NADH + isobutyrate  (cytoplasm)
   Genes: ALD4

498. isobutyraldehyde dehydrogenase, c (reversible) (r_4718_REV_EXP_1), EC 1.2.1.3
   2 H+ + NADH + isobutyrate + 0.0656528 prot_P46367 -> H2O + isobutyraldehyde + NAD  (cytoplasm)
   Genes: ALD4

499. isobutyraldehyde dehydrogenase, c (r_4718_EXP_2), EC 1.2.1.3
   H2O + isobutyraldehyde + NAD + 0.687045 prot_P54115 -> 2 H+ + NADH + isobutyrate  (cytoplasm)
   Genes: ALD6

500. isobutyraldehyde dehydrogenase, c (reversible) (r_4718_REV_EXP_2), EC 1.2.1.3
   2 H+ + NADH + isobutyrate + 0.687045 prot_P54115 -> H2O + isobutyraldehyde + NAD  (cytoplasm)
   Genes: ALD6

501. ethyl-isobutyrate esterase, c (r_4720), EC 3.1.-.-
   ethanol + H+ + isobutyrate + 82.0171 prot_P41734 -> H2O + ethyl isobutyrate  (cytoplasm)
   Genes: IAH1

502. ethyl-isobutyrate esterase, c (reversible) (r_4720_REV), EC 3.1.-.-
   H2O + ethyl isobutyrate + 33.0464 prot_P41734 -> ethanol + H+ + isobutyrate  (cytoplasm)
   Genes: IAH1

503. monoethyl-succinate esterase, c (r_4714), EC 3.1.-.-
   ethanol + H+ + succinate + 7.35691 prot_P41734 -> H2O + monoethyl succinate  (cytoplasm)
   Genes: IAH1

504. monoethyl-succinate esterase, c (reversible) (r_4714_REV), EC 3.1.-.-
   H2O + monoethyl succinate + 19.1222 prot_P41734 -> ethanol + H+ + succinate  (cytoplasm)
   Genes: IAH1

505. ethyl-benzoate esterase, c (r_4715), EC 3.1.-.-
   ethanol + H+ + Benzoate + 8.56625 prot_P41734 -> H2O + ethyl benzoate  (cytoplasm)
   Genes: IAH1

506. ethyl-benzoate esterase, c (reversible) (r_4715_REV), EC 3.1.-.-
   H2O + ethyl benzoate + 95.2922 prot_P41734 -> ethanol + H+ + Benzoate  (cytoplasm)
   Genes: IAH1

507. ethyl-pyruvate esterase, c (r_4716), EC 3.1.-.-
   ethanol + H+ + pyruvate + 59.6384 prot_P41734 -> H2O + ethyl pyruvate  (cytoplasm)
   Genes: IAH1

508. ethyl-pyruvate esterase, c (reversible) (r_4716_REV), EC 3.1.-.-
   H2O + ethyl pyruvate + 56.3451 prot_P41734 -> ethanol + H+ + pyruvate  (cytoplasm)
   Genes: IAH1

509. ethyl-2-methylbutyrate esterase, c (r_4721), EC 3.1.-.-
   ethanol + H+ + 2-methylbutyrate + 85.7476 prot_P41734 -> H2O + ethyl 2-methylbutyrate  (cytoplasm)
   Genes: IAH1

510. ethyl-2-methylbutyrate esterase, c (reversible) (r_4721_REV), EC 3.1.-.-
   H2O + ethyl 2-methylbutyrate + 69.6875 prot_P41734 -> ethanol + H+ + 2-methylbutyrate  (cytoplasm)
   Genes: IAH1

511. 2-methylbutanal dehydrogenase, c (reversible) (r_4719_REV_EXP_1), EC 1.2.1.3
   2 H+ + NADH + 2-methylbutyrate + 0.0656528 prot_P46367 -> 2-methylbutanal + H2O + NAD  (cytoplasm)
   Genes: ALD4

512. aldehyde dehydrogenase (2-methylbutanol, NADP) (r_0168_EXP_2), EC 1.1.1.-, 1.1.1.2
   2-methylbutanal + H+ + NADPH + 1.48526 prot_Q12458 -> 2-methylbutanol + NADP(+)  (cytoplasm)
   Genes: YPR1

513. aldehyde dehydrogenase (2-methylbutanol, NADP) (r_0168_EXP_3), EC 1.1.1.-, 1.1.1.2
   2-methylbutanal + H+ + NADPH + 0.0122278 prot_Q04894 -> 2-methylbutanol + NADP(+)  (cytoplasm)
   Genes: ADH6

514. 2-methylbutanal dehydrogenase, c (r_4719_EXP_1), EC 1.2.1.3
   2-methylbutanal + H2O + NAD + 0.0656528 prot_P46367 -> 2 H+ + NADH + 2-methylbutyrate  (cytoplasm)
   Genes: ALD4

515. 2-methylbutanal dehydrogenase, c (reversible) (r_4719_REV_EXP_2), EC 1.2.1.3
   2 H+ + NADH + 2-methylbutyrate + 0.687045 prot_P54115 -> 2-methylbutanal + H2O + NAD  (cytoplasm)
   Genes: ALD6

516. 2-methylbutanal dehydrogenase, c (r_4719_EXP_2), EC 1.2.1.3
   2-methylbutanal + H2O + NAD + 0.687045 prot_P54115 -> 2 H+ + NADH + 2-methylbutyrate  (cytoplasm)
   Genes: ALD6

517. pyruvate carboxylase (r_0958_EXP_2), EC 6.4.1.1
   ATP + bicarbonate + pyruvate + 0.0766161 prot_P11154 -> ADP + H+ + oxaloacetate + phosphate  (cytoplasm)
   Genes: PYC1

518. oxaloacetate carboxy-lyase (pyruvate-forming) (r_4185), EC 4.1.3.17, 4.1.1.3
   H+ + oxaloacetate + 0.000946778 prot_P40011 -> CO2 + pyruvate  (cytoplasm)
   Genes: YER010C

519. pyruvate decarboxylase (r_0959_EXP_1), EC 4.1.1.-, 4.1.1.1, 4.1.1.43, 4.1.1.74
   H+ + pyruvate + 0.275896 prot_P26263 -> acetaldehyde + CO2  (cytoplasm)
   Genes: PDC6

520. alcohol dehydrogenase, (acetaldehyde to ethanol) (r_2115_EXP_2), EC 1.1.1.1
   acetaldehyde + H+ + NADH + 0.0113731 prot_P00330 -> ethanol + NAD  (cytoplasm)
   Genes: ADH1

521. acetaldehyde dehydrogenase (r_2116_EXP_1), EC 1.2.1.3
   acetaldehyde + H2O + NAD + 0.0694201 prot_Q04458 -> acetate + 2 H+ + NADH  (cytoplasm)
   Genes: HFD1

522. acetaldehyde dehydrogenase (r_2116_EXP_2), EC 1.2.1.3
   acetaldehyde + H2O + NAD + 0.483596 prot_P47771 -> acetate + 2 H+ + NADH  (cytoplasm)
   Genes: ALD2

523. acetaldehyde dehydrogenase (r_2116_EXP_3), EC 1.2.1.3
   acetaldehyde + H2O + NAD + 0.0656169 prot_P40047 -> acetate + 2 H+ + NADH  (cytoplasm)
   Genes: ALD5

524. acetaldehyde dehydrogenase (r_2116_EXP_4), EC 1.2.1.3
   acetaldehyde + H2O + NAD + 0.0656528 prot_P46367 -> acetate + 2 H+ + NADH  (cytoplasm)
   Genes: ALD4

525. pyruvate decarboxylase (r_0959_EXP_2), EC 4.1.1.-, 4.1.1.1, 4.1.1.43, 4.1.1.74
   H+ + pyruvate + 0.0604534 prot_P06169 -> acetaldehyde + CO2  (cytoplasm)
   Genes: PDC1

526. pyruvate decarboxylase (r_0959_EXP_3), EC 4.1.1.-, 4.1.1.1, 4.1.1.43, 4.1.1.74
   H+ + pyruvate + 0.277384 prot_P16467 -> acetaldehyde + CO2  (cytoplasm)
   Genes: PDC5

527. kynurenine aminotransferase (r_2112), EC 2.6.1.7
   L-kynurenine + pyruvate + 0.0692123 prot_P47039 -> H2O + L-alanine + kynurenic acid  (cytoplasm)
   Genes: BNA3

528. spontaneous kynurenic acid to quinaldic acid (r_2113)
   2 H+ + NADPH + kynurenic acid -> H2O + NADP(+) + quinaldic acid  (cytoplasm)

529. 4-hydroxy-4-methyl-2-oxoglutarate pyruvate-lyase (pyruvate-forming) (reversible) (r_4184_REV), EC 4.1.3.17, 4.1.1.3
   2 pyruvate + 257.277 prot_P40011 -> 4-hydroxy-4-methyl-2-oxoglutarate  (cytoplasm)
   Genes: YER010C

530. 4-hydroxy-4-methyl-2-oxoglutarate pyruvate-lyase (pyruvate-forming) (r_4184), EC 4.1.3.17, 4.1.1.3
   4-hydroxy-4-methyl-2-oxoglutarate + 257.277 prot_P40011 -> 2 pyruvate  (cytoplasm)
   Genes: YER010C

531. L-Alanine:2-oxoglutarate aminotransferase (reversible) (r_4226_REV), EC 2.6.1.2
   L-glutamate + pyruvate + 1.82517 prot_P52892 -> 2-oxoglutarate + L-alanine  (cytoplasm)
   Genes: ALT2

532. Deaminated glutathione amidase (dGSH amidase) (EC 3.5.1.-) (Nitrilase homolog 1) (reversible) (r_4260_REV)
   2-oxoglutarate + L-cysteinylglycine + 2.32528 prot_P47016 -> H2O + N-(4-oxoglutarate)-L-cysteinylglycine  (cytoplasm)
   Genes: NIT2

533. Deaminated glutathione amidase (dGSH amidase) (EC 3.5.1.-) (Nitrilase homolog 1) (r_4260)
   H2O + N-(4-oxoglutarate)-L-cysteinylglycine + 2.17629 prot_P47016 -> 2-oxoglutarate + L-cysteinylglycine  (cytoplasm)
   Genes: NIT2

534. Monoamide of a dicarboxylic acid amidohydrolase (reversible) (r_4336_REV), EC 3.5.1.3
   2-oxoglutarate + ammonium + 0.0672222 prot_P49954 -> H2O + 2-Oxoglutaramate  (cytoplasm)
   Genes: NIT3

535. Monoamide of a dicarboxylic acid amidohydrolase (r_4336), EC 3.5.1.3
   H2O + 2-Oxoglutaramate + 0.516651 prot_P49954 -> 2-oxoglutarate + ammonium  (cytoplasm)
   Genes: NIT3

536. 2-aminobutanoate:2-oxoglutarate aminotransferase (reversible) (r_4355_REV), EC 2.6.1.42
   2-oxoglutarate + 2-aminobutanoate -> 2-oxobutanoate + L-glutamate  (cytoplasm)

537. pyruvate decarboxylase (aldedyde-forming) (r_4651_EXP_1), EC 4.1.1.1
   2-oxobutanoate + H+ + 0.275896 prot_P26263 -> CO2 + propanal  (cytoplasm)
   Genes: PDC6

538. aldehyde dehydrogenase (1-propanol, NAD) (r_4652_EXP_1), EC 1.1.1.-, 1.1.1.1, 1.1.1.284
   H+ + NADH + propanal + 14.3257 prot_P38113 -> NAD + propanol  (cytoplasm)
   Genes: ADH5

539. alcohol acetyltransferase (propanol) (r_4693_EXP_1), EC 2.3.1.84
   acetyl-CoA + propanol + 0.00442002 prot_P53296 -> CoA + propyl acetate  (cytoplasm)
   Genes: ATF2

540. alcohol acetyltransferase (propanol) (r_4693_EXP_2), EC 2.3.1.84
   acetyl-CoA + propanol + 0.00435847 prot_P40353 -> CoA + propyl acetate  (cytoplasm)
   Genes: ATF1

541. alcohol acetyltransferase (propanol) (r_4693_EXP_3), EC 2.3.1.84
   acetyl-CoA + propanol + 0.00270901 prot_P53208 -> CoA + propyl acetate  (cytoplasm)
   Genes: EAT1

542. aldehyde dehydrogenase (1-propanol, NAD) (r_4652_EXP_2), EC 1.1.1.-, 1.1.1.1, 1.1.1.284
   H+ + NADH + propanal + 15.6172 prot_P32771 -> NAD + propanol  (cytoplasm)
   Genes: SFA1

543. aldehyde dehydrogenase (1-propanol, NAD) (r_4652_EXP_3), EC 1.1.1.-, 1.1.1.1, 1.1.1.284
   H+ + NADH + propanal + 0.0113731 prot_P00330 -> NAD + propanol  (cytoplasm)
   Genes: ADH1

544. aldehyde dehydrogenase (1-propanol, NADP) (r_4654_EXP_1), EC 1.1.1.-, 1.1.1.2
   H+ + NADPH + propanal + 1.68154 prot_P25377 -> NADP(+) + propanol  (cytoplasm)
   Genes: ADH7

545. aldehyde dehydrogenase (1-propanol, NADP) (r_4654_EXP_2), EC 1.1.1.-, 1.1.1.2
   H+ + NADPH + propanal + 1.48526 prot_Q12458 -> NADP(+) + propanol  (cytoplasm)
   Genes: YPR1

546. aldehyde dehydrogenase (1-propanol, NADP) (r_4654_EXP_3), EC 1.1.1.-, 1.1.1.2
   H+ + NADPH + propanal + 0.0122278 prot_Q04894 -> NADP(+) + propanol  (cytoplasm)
   Genes: ADH6

547. aldehyde dehydrogenase (r_4678_EXP_1), EC 1.2.1.5
   H2O + NAD + propanal + 0.483596 prot_P47771 -> H+ + NADH + propionate  (cytoplasm)
   Genes: ALD2

548. aldehyde dehydrogenase (reversible) (r_4678_REV_EXP_1), EC 1.2.1.5
   H+ + NADH + propionate + 0.483596 prot_P47771 -> H2O + NAD + propanal  (cytoplasm)
   Genes: ALD2

549. aldehyde dehydrogenase (r_4678_EXP_2), EC 1.2.1.5
   H2O + NAD + propanal + 0.216473 prot_P54114 -> H+ + NADH + propionate  (cytoplasm)
   Genes: ALD3

550. aldehyde dehydrogenase (reversible) (r_4678_REV_EXP_2), EC 1.2.1.5
   H+ + NADH + propionate + 0.216473 prot_P54114 -> H2O + NAD + propanal  (cytoplasm)
   Genes: ALD3

551. aldehyde dehydrogenase (r_4678_EXP_3), EC 1.2.1.5
   H2O + NAD + propanal + 0.221706 prot_P46367 -> H+ + NADH + propionate  (cytoplasm)
   Genes: ALD4

552. aldehyde dehydrogenase (reversible) (r_4678_REV_EXP_3), EC 1.2.1.5
   H+ + NADH + propionate + 0.221706 prot_P46367 -> H2O + NAD + propanal  (cytoplasm)
   Genes: ALD4

553. pyruvate decarboxylase (aldedyde-forming) (r_4651_EXP_2), EC 4.1.1.1
   2-oxobutanoate + H+ + 0.117807 prot_P06169 -> CO2 + propanal  (cytoplasm)
   Genes: PDC1

554. pyruvate decarboxylase (aldedyde-forming) (r_4651_EXP_3), EC 4.1.1.1
   2-oxobutanoate + H+ + 0.277384 prot_P16467 -> CO2 + propanal  (cytoplasm)
   Genes: PDC5

555. saccharopine dehydrogenase (NADP, L-glutamate forming) (r_0989), EC 1.5.1.10
   H+ + L-allysine + L-glutamate + NADPH + 0.0414569 prot_P38999 -> H2O + L-saccharopine + NADP(+)  (cytoplasm)
   Genes: LYS9

556. saccharopine dehydrogenase (NAD, L-lysine forming) (r_0988), EC 1.5.1.7
   H2O + L-saccharopine + NAD + 0.575903 prot_P38998 -> 2-oxoglutarate + H+ + L-lysine + NADH  (cytoplasm)
   Genes: LYS1

557. phosphoglycerate dehydrogenase (reversible) (r_4570_REV_EXP_1), EC 1.1.1.95
   2-oxoglutarate + H+ + NADH + 0.00577769 prot_P40510 -> NAD + 2-hydroxyglutarate  (cytoplasm)
   Genes: SER33

558. phosphoglycerate dehydrogenase (r_4570_EXP_1), EC 1.1.1.95
   NAD + 2-hydroxyglutarate + 0.00369322 prot_P40510 -> 2-oxoglutarate + H+ + NADH  (cytoplasm)
   Genes: SER33

559. phosphoglycerate dehydrogenase (reversible) (r_4570_REV_EXP_2), EC 1.1.1.95
   2-oxoglutarate + H+ + NADH + 0.00577825 prot_P40054 -> NAD + 2-hydroxyglutarate  (cytoplasm)
   Genes: SER3

560. phosphoglycerate dehydrogenase (r_4570_EXP_2), EC 1.1.1.95
   NAD + 2-hydroxyglutarate + 0.00369358 prot_P40054 -> 2-oxoglutarate + H+ + NADH  (cytoplasm)
   Genes: SER3

561. beta-alanine:2-oxoglutarate aminotransferase (r_4572), EC 2.6.1.19, 2.6.1.55
   2-oxoglutarate + beta-alanine -> L-glutamate + 3-oxopropanoate  (cytoplasm)

562. tetrahydrofolate:L-glutamate gamma-ligase (ADP-forming) (r_1031_EXP_1), EC 6.3.2.17
   ATP + L-glutamate + THF + 6.68653 prot_P36001 -> 5,6,7,8-tetrahydrofolyl-L-glutamic acid + ADP + H+ + phosphate  (cytoplasm)
   Genes: RMA1

563. tetrahydrofolate:L-glutamate gamma-ligase (ADP-forming) (reversible) (r_1031_REV_EXP_1), EC 6.3.2.17
   5,6,7,8-tetrahydrofolyl-L-glutamic acid + ADP + H+ + phosphate + 6.68653 prot_P36001 -> ATP + L-glutamate + THF  (cytoplasm)
   Genes: RMA1

564. tetrahydrofolate:L-glutamate gamma-ligase (ADP-forming) (r_1031_EXP_2), EC 6.3.2.17
   ATP + L-glutamate + THF + 8.63208 prot_Q08645 -> 5,6,7,8-tetrahydrofolyl-L-glutamic acid + ADP + H+ + phosphate  (cytoplasm)
   Genes: MET7

565. tetrahydrofolate:L-glutamate gamma-ligase (ADP-forming) (reversible) (r_1031_REV_EXP_2), EC 6.3.2.17
   5,6,7,8-tetrahydrofolyl-L-glutamic acid + ADP + H+ + phosphate + 8.63208 prot_Q08645 -> ATP + L-glutamate + THF  (cytoplasm)
   Genes: MET7

566. valine transaminase (reversible) (r_1087_REV), EC 2.6.1.42
   3-methyl-2-oxobutanoate + L-glutamate + 0.0107558 prot_P47176 -> 2-oxoglutarate + L-valine  (cytoplasm)
   Genes: BAT2

567. L-cysteine:2-oxoglutarate aminotransferase (r_4702), EC 2.6.1.1
   2-oxoglutarate + L-cysteine -> L-glutamate + 3-mercaptopyruvate  (cytoplasm)

568. D-ribose 5-phosphate,D-glyceraldehyde 3-phosphate pyridoxal 5-phosphate-lyase (glutamine-hydrolyzing) (reversible) (r_4211_REV_EXP_2), EC 4.3.3.6, 3.5.1.2
   H+ + 3 H2O + L-glutamate + phosphate + pyridoxal 5'-phosphate + 0.00112053 prot_P53823 -> glyceraldehyde 3-phosphate + L-glutamine + aldehydo-D-ribose 5-phosphate  (cytoplasm)
   Genes: SNO2

569. transaldolase (r_1048_EXP_2), EC 2.2.1.2
   glyceraldehyde 3-phosphate + sedoheptulose 7-phosphate + 0.13717 prot_P15019 -> D-erythrose 4-phosphate + D-fructose 6-phosphate  (cytoplasm)
   Genes: TAL1

570. sedoheptulose 1,7-bisphosphate D-glyceraldehyde-3-phosphate-lyase (reversible) (r_0990_REV), EC 4.1.2.13
   D-erythrose 4-phosphate + dihydroxyacetone phosphate + 0.145402 prot_P14540 -> sedoheptulose 1,7-bisphosphate  (cytoplasm)
   Genes: FBA1

571. sedoheptulose 1,7-bisphosphate D-glyceraldehyde-3-phosphate-lyase (r_0990), EC 4.1.2.13
   sedoheptulose 1,7-bisphosphate + 0.145402 prot_P14540 -> D-erythrose 4-phosphate + dihydroxyacetone phosphate  (cytoplasm)
   Genes: FBA1

572. transaldolase (reversible) (r_1048_REV_EXP_1), EC 2.2.1.2
   D-erythrose 4-phosphate + D-fructose 6-phosphate + 0.451892 prot_P53228 -> glyceraldehyde 3-phosphate + sedoheptulose 7-phosphate  (cytoplasm)
   Genes: NQM1

573. transketolase 1 (reversible) (r_1049_REV_EXP_1), EC 2.2.1.1
   glyceraldehyde 3-phosphate + sedoheptulose 7-phosphate + 0.302049 prot_P33315 -> D-xylulose 5-phosphate + ribose-5-phosphate  (cytoplasm)
   Genes: TKL2